Neuro SBML fbc format (chaplenf/microBiome-v2.1): Lysine degradation
Organism: an organism or community that the file does not name
7 reactions and 6 genes.
The model file names no subsystems; reactions are grouped by the subsystem or pathway that their identifiers have in BiGG, VMH, KEGG or MetaCyc, so a group may be only a fragment of its pathway.

reaction | equation | compartment | EC | gene rule | PMID
2-Oxoadipate:lipoamde 2-oxidoreductase(decarboxylating and | CO2 + S-Glutaryldihydrolipoamide-E => Lipoamide + 2-Oxoadipate | cytosol | 1.2.4.2 | peg__SBML_DOT__2268 | -
Glutaryl-CoA:dihydrolipoamide S-succinyltransferase | CoA + S-Glutaryldihydrolipoamide-E => Glutaryl-CoA + Dihydrolipoamide | cytosol | 2.3.1.61 | peg__SBML_DOT__2269 | -
Glutaryl-CoA:dihydrolipoamide S-succinyltransferase | L-Lysine + 2-Oxo acid <=> H+ + 2-Oxo-6-aminocaproate + D-Amino acid | cytosol | 2.6.1.21 | peg__SBML_DOT__1426 | -
6-Amino-2-oxohexanoate cyclation | 2-Oxo-6-aminocaproate => H2O + H+ + delta1-Piperideine-2-carboxylate | cytosol | - | - | -
L-Lysine carboxy-lyase | L-Lysine + H+ => CO2 + Cadaverine | cytosol | 4.1.1.18 | peg__SBML_DOT__882 | -
L-Lysine 2,3-aminomutase | L-Lysine <=> L-beta-Lysine | cytosol | 5.4.3.2 | peg__SBML_DOT__1199 | -
Butanoyl-CoA:(acceptor) 2,3-oxidoreductase | NADH + H+ + Crotonyl-CoA => NADH_C21H27N7O14P2 + Butyryl-CoA | cytosol | 1.3.1.44, 1.3.8.1 | peg__SBML_DOT__1487 | -